Transport, periplasmatic in Escherichia coli KTE14 (part 1 of 6)
Subsystem of AGORA2 Escherichia coli KTE14, a genome-scale metabolic model of Escherichia coli KTE14, version 2.01. It holds 1156 reactions.

- 1,5-Diaminopentane [extracellular space] <=> 1,5-Diaminopentane [periplasm]. 1,5-Diaminopentane diffusion extracellular to periplasm, no gene assigned.
- 1,5-Diaminopentane [cytosol] + proton [periplasm] + L-lysine [periplasm] <=> 1,5-Diaminopentane [periplasm] + proton [cytosol] + L-lysine [cytosol]. Lysine/Cadaverine antiporter, periplasmatic, no gene assigned.
- proton [periplasm] + L-lysine [periplasm] <=> proton [cytosol] + L-lysine [cytosol]. L-lysine reversible transport via proton symport, periplasmatic, no gene assigned.
- proton [periplasm] + L-lysine [cytosol] => proton [cytosol] + L-lysine [periplasm]. L-lysine transport out via proton antiport (cytoplasm to extracellular), periplasmatic, no gene assigned.
- L-lysine [extracellular space] <=> L-lysine [periplasm]. L-lysine diffusion extracellular to periplasm, no gene assigned.
- 1,5-Diaminopentane [cytosol] => 1,5-Diaminopentane [periplasm]. 1,5-Diaminopentane (cadaverine) export, periplasmatic, no gene assigned.
- 1-hydroxy S-ibuprofen-glucuronide [extracellular space] <=> 1-hydroxy S-ibuprofen-glucuronide [periplasm]. 1-hydroxy S-ibuprofen-glucuronide diffusion extracellular to periplasm, no gene assigned.
- 1-hydroxy S-ibuprofen-glucuronide [periplasm] + proton [periplasm] => 1-hydroxy S-ibuprofen-glucuronide [cytosol] + proton [cytosol]. Glucuronate transport in via proton symport (in),1-hydroxy S-ibuprofen-glucuronide, periplasmatic, no gene assigned.
- 1-hydroxy S-ibuprofen [cytosol] => 1-hydroxy S-ibuprofen [periplasm]. beta-glucuronidase reaction product export,1-hydroxy S-ibuprofen, periplasmatic, no gene assigned.
- 1-hydroxy S-ibuprofen [extracellular space] <=> 1-hydroxy S-ibuprofen [periplasm]. 1-hydroxy S-ibuprofen diffusion extracellular to periplasm, no gene assigned.
- 1-OH-midazolam-glucuronide [extracellular space] <=> 1-OH-midazolam-glucuronide [periplasm]. 1-OH-midazolam-glucuronide diffusion extracellular to periplasm, no gene assigned.
- 1-OH-midazolam-glucuronide [periplasm] + proton [periplasm] => 1-OH-midazolam-glucuronide [cytosol] + proton [cytosol]. Glucuronate transport in via proton symport 1-OH-midazolam-glucuronide, periplasmatic, no gene assigned.
- 1-OH-midazolam [cytosol] => 1-OH-midazolam [periplasm]. beta-glucuronidase reaction product export 1-OH-midazolam, periplasmatic, no gene assigned.
- 1-OH-midazolam [extracellular space] <=> 1-OH-midazolam [periplasm]. 1-OH-midazolam diffusion extracellular to periplasm, no gene assigned.
- 2-Dehydro-3-deoxy-D-gluconate [extracellular space] <=> 2-Dehydro-3-deoxy-D-gluconate [periplasm]. 2-Dehydro-3-deoxy-D-gluconate diffusion extracellular to periplasm, no gene assigned.
- 2-Dehydro-3-deoxy-D-gluconate [periplasm] + proton [periplasm] <=> 2-Dehydro-3-deoxy-D-gluconate [cytosol] + proton [cytosol]. 2-dehydro-3-deoxy-D-gluconate transport via proton symport, reversible, periplasmatic, no gene assigned.
- 2-Demethylmenaquinone 8 [extracellular space] <=> 2-Demethylmenaquinone 8 [periplasm]. 2-Demethylmenaquinone 8 diffusion extracellular to periplasm, no gene assigned.
- 2-Demethylmenaquinone 8 [periplasm] + ATP [cytosol] + Water [cytosol] => 2-Demethylmenaquinone 8 [cytosol] + ADP [cytosol] + proton [cytosol] + hydrogenphosphate [cytosol]. 2-Demethylmenaquinone 8 uptake via ABC transporter, periplasmatic, no gene assigned.
- 2-hydroxy-atorvastatin-acyl-glucuronide [extracellular space] <=> 2-hydroxy-atorvastatin-acyl-glucuronide [periplasm]. 2-hydroxy-atorvastatin-acyl-glucuronide diffusion extracellular to periplasm, no gene assigned.
- 2-hydroxy-atorvastatin-acyl-glucuronide [periplasm] + proton [periplasm] => 2-hydroxy-atorvastatin-acyl-glucuronide [cytosol] + proton [cytosol]. Glucuronate transport in via proton symport 2-hydroxy-atorvastatin-acyl-glucuronide, periplasmatic, no gene assigned.
- 2-hydroxy-atorvastatin-acid / ortho-hydroxy-atorvastatin acid [cytosol] => 2-hydroxy-atorvastatin-acid / ortho-hydroxy-atorvastatin acid [periplasm]. beta-glucuronidase reaction product export 2-hydroxy-atorvastatin-acid / ortho-hydroxy-atorvastatin acid, periplasmatic, no gene assigned.
- 2-hydroxy-atorvastatin-acid / ortho-hydroxy-atorvastatin acid [extracellular space] <=> 2-hydroxy-atorvastatin-acid / ortho-hydroxy-atorvastatin acid [periplasm]. 2-hydroxy-atorvastatin-acid / ortho-hydroxy-atorvastatin acid diffusion extracellular to periplasm, no gene assigned.
- 2-hydroxy-atorvastatin-lactone-glucuronide [extracellular space] <=> 2-hydroxy-atorvastatin-lactone-glucuronide [periplasm]. 2-hydroxy-atorvastatin-lactone-glucuronide diffusion extracellular to periplasm, no gene assigned.
- 2-hydroxy-atorvastatin-lactone-glucuronide [periplasm] + proton [periplasm] => 2-hydroxy-atorvastatin-lactone-glucuronide [cytosol] + proton [cytosol]. Glucuronate transport in via proton symport 2-hydroxy-atorvastatin-lactone-glucuronide, periplasmatic, no gene assigned.
- 2-hydroxy-atorvastatin-lactone / ortho-hydroxy-atorvastatin lactone [cytosol] => 2-hydroxy-atorvastatin-lactone / ortho-hydroxy-atorvastatin lactone [periplasm]. beta-glucuronidase reaction product export 2-hydroxy-atorvastatin-lactone / ortho-hydroxy-atorvastatin lactone, periplasmatic, no gene assigned.
- 2-hydroxy-atorvastatin-lactone / ortho-hydroxy-atorvastatin lactone [extracellular space] <=> 2-hydroxy-atorvastatin-lactone / ortho-hydroxy-atorvastatin lactone [periplasm]. 2-hydroxy-atorvastatin-lactone / ortho-hydroxy-atorvastatin lactone diffusion extracellular to periplasm, no gene assigned.
- 2-hydroxy S-ibuprofen-glucuronide [extracellular space] <=> 2-hydroxy S-ibuprofen-glucuronide [periplasm]. 2-hydroxy S-ibuprofen-glucuronide diffusion extracellular to periplasm, no gene assigned.
- 2-hydroxy S-ibuprofen-glucuronide [periplasm] + proton [periplasm] => 2-hydroxy S-ibuprofen-glucuronide [cytosol] + proton [cytosol]. Glucuronate transport in via proton symport (in),2-hydroxy S-ibuprofen-glucuronide, periplasmatic, no gene assigned.
- 2-hydroxy-S-ibuprofen [cytosol] => 2-hydroxy-S-ibuprofen [periplasm]. beta-glucuronidase reaction product export,2-hydroxy-S-ibuprofen, periplasmatic, no gene assigned.
- 2-hydroxy-S-ibuprofen [extracellular space] <=> 2-hydroxy-S-ibuprofen [periplasm]. 2-hydroxy-S-ibuprofen diffusion extracellular to periplasm, no gene assigned.
- 2-Hydroxyphenylacetate [extracellular space] <=> 2-Hydroxyphenylacetate [periplasm]. 2-Hydroxyphenylacetate diffusion extracellular to periplasm, no gene assigned.
- 2-Hydroxyphenylacetate [periplasm] + proton [periplasm] <=> 2-Hydroxyphenylacetate [cytosol] + proton [cytosol]. 2-Hydroxyphenylacetate transport in via proton symport reversible, periplasmatic, no gene assigned.
- 2-Oxobutanoate [extracellular space] <=> 2-Oxobutanoate [periplasm]. 2-Oxobutanoate diffusion extracellular to periplasm, no gene assigned.
- 2-Oxobutanoate [periplasm] + proton [periplasm] <=> 2-Oxobutanoate [cytosol] + proton [cytosol]. 2-Oxobutanoate transport via proton symport, reversible, periplasmatic, no gene assigned.
- 2-Hydroxy Carbamazepine Glucuronide [extracellular space] <=> 2-Hydroxy Carbamazepine Glucuronide [periplasm]. 2-Hydroxy Carbamazepine Glucuronide diffusion extracellular to periplasm, no gene assigned.
- 2-Hydroxy Carbamazepine Glucuronide [periplasm] + proton [periplasm] => 2-Hydroxy Carbamazepine Glucuronide [cytosol] + proton [cytosol]. Glucuronate transport in via proton symport 2-Hydroxy Carbamazepine Glucuronide, periplasmatic, no gene assigned.
- 2-Hydroxycarbamazepine [cytosol] => 2-Hydroxycarbamazepine [periplasm]. beta-glucuronidase reaction product export 2-Hydroxycarbamazepine, periplasmatic, no gene assigned.
- 2-Hydroxycarbamazepine [extracellular space] <=> 2-Hydroxycarbamazepine [periplasm]. 2-Hydroxycarbamazepine diffusion extracellular to periplasm, no gene assigned.
- 2-Hydroxymetronidazole Glucuronide [extracellular space] <=> 2-Hydroxymetronidazole Glucuronide [periplasm]. 2-Hydroxymetronidazole Glucuronide diffusion extracellular to periplasm, no gene assigned.
- 2-Hydroxymetronidazole Glucuronide [periplasm] + proton [periplasm] => 2-Hydroxymetronidazole Glucuronide [cytosol] + proton [cytosol]. Glucuronate transport in via proton symport 2-Hydroxymetronidazole Glucuronide, periplasmatic, no gene assigned.
- 2-Hydroxymetronidazole [cytosol] => 2-Hydroxymetronidazole [periplasm]. beta-glucuronidase reaction product export 2-Hydroxymetronidazole, periplasmatic, no gene assigned.
- 2-Hydroxymetronidazole [extracellular space] <=> 2-Hydroxymetronidazole [periplasm]. 2-Hydroxymetronidazole diffusion extracellular to periplasm, no gene assigned.
- L-dopa [extracellular space] <=> L-dopa [periplasm]. L-dopa diffusion extracellular to periplasm, no gene assigned.
- L-dopa [periplasm] + Dopamine [cytosol] <=> L-dopa [cytosol] + Dopamine [periplasm]. L-Dopa/Dopamine antiport, periplasmatic, no gene assigned.
- Dopamine [extracellular space] <=> Dopamine [periplasm]. Dopamine diffusion extracellular to periplasm, no gene assigned.
- 3-hydroxy S-ibuprofen-glucuronide [extracellular space] <=> 3-hydroxy S-ibuprofen-glucuronide [periplasm]. 3-hydroxy S-ibuprofen-glucuronide diffusion extracellular to periplasm, no gene assigned.
- 3-hydroxy S-ibuprofen-glucuronide [periplasm] + proton [periplasm] => 3-hydroxy S-ibuprofen-glucuronide [cytosol] + proton [cytosol]. Glucuronate transport in via proton symport (in),3-hydroxy S-ibuprofen-glucuronide, periplasmatic, no gene assigned.
- 3-hydroxy S-ibuprofen [cytosol] => 3-hydroxy S-ibuprofen [periplasm]. beta-glucuronidase reaction product export,3-hydroxy S-ibuprofen, periplasmatic, no gene assigned.
- 3-hydroxy S-ibuprofen [extracellular space] <=> 3-hydroxy S-ibuprofen [periplasm]. 3-hydroxy S-ibuprofen diffusion extracellular to periplasm, no gene assigned.
- 3-methoxy-acetaminophen [cytosol] => 3-methoxy-acetaminophen [periplasm]. beta-glucuronidase reaction product export 3-methoxy-acetaminophen, periplasmatic, no gene assigned.
- 3-methoxy-acetaminophen [extracellular space] <=> 3-methoxy-acetaminophen [periplasm]. 3-methoxy-acetaminophen diffusion extracellular to periplasm, no gene assigned.
- 3-Hydroxy Carbamazepine Glucuronide [extracellular space] <=> 3-Hydroxy Carbamazepine Glucuronide [periplasm]. 3-Hydroxy Carbamazepine Glucuronide diffusion extracellular to periplasm, no gene assigned.
- 3-Hydroxy Carbamazepine Glucuronide [periplasm] + proton [periplasm] => 3-Hydroxy Carbamazepine Glucuronide [cytosol] + proton [cytosol]. Glucuronate transport in via proton symport 3-Hydroxy Carbamazepine Glucuronide, periplasmatic, no gene assigned.
- 3-Hydroxycarbamazepine [cytosol] => 3-Hydroxycarbamazepine [periplasm]. beta-glucuronidase reaction product export 3-Hydroxycarbamazepine, periplasmatic, no gene assigned.
- 3-Hydroxycarbamazepine [extracellular space] <=> 3-Hydroxycarbamazepine [periplasm]. 3-Hydroxycarbamazepine diffusion extracellular to periplasm, no gene assigned.
- 3-Hydroxydesloratadine Glucuronide [extracellular space] <=> 3-Hydroxydesloratadine Glucuronide [periplasm]. 3-Hydroxydesloratadine Glucuronide diffusion extracellular to periplasm, no gene assigned.
- 3-Hydroxydesloratadine Glucuronide [periplasm] + proton [periplasm] => 3-Hydroxydesloratadine Glucuronide [cytosol] + proton [cytosol]. Glucuronate transport in via proton symport 3-Hydroxydesloratadine Glucuronide, periplasmatic, no gene assigned.
- 3-Hydroxydesloratadine [cytosol] => 3-Hydroxydesloratadine [periplasm]. beta-glucuronidase reaction product export 3-Hydroxydesloratadine, periplasmatic, no gene assigned.
- 3-Hydroxydesloratadine [extracellular space] <=> 3-Hydroxydesloratadine [periplasm]. 3-Hydroxydesloratadine diffusion extracellular to periplasm, no gene assigned.
- 3-Hydroxy N-Desethylamiodarone Glucuronide (3-Hydroxy_MDEA_Glc) (M15) [extracellular space] <=> 3-Hydroxy N-Desethylamiodarone Glucuronide (3-Hydroxy_MDEA_Glc) (M15) [periplasm]. 3-Hydroxy N-Desethylamiodarone Glucuronide (3-Hydroxy_MDEA_Glc) (M15) diffusion extracellular to periplasm, no gene assigned.
- 3-Hydroxy N-Desethylamiodarone Glucuronide (3-Hydroxy_MDEA_Glc) (M15) [periplasm] + proton [periplasm] => 3-Hydroxy N-Desethylamiodarone Glucuronide (3-Hydroxy_MDEA_Glc) (M15) [cytosol] + proton [cytosol]. Glucuronate transport in via proton symport 3-Hydroxy N-Desethylamiodarone Glucuronide (3-Hydroxy_MDEA_Glc) (M15), periplasmatic, no gene assigned.
- 3-Hydroxy N-Desethylamiodarone (3-Hydroxy_MDEA) (M8) [cytosol] => 3-Hydroxy N-Desethylamiodarone (3-Hydroxy_MDEA) (M8) [periplasm]. beta-glucuronidase reaction product export 3-Hydroxy N-Desethylamiodarone (3-Hydroxy_MDEA) (M8), periplasmatic, no gene assigned.
- 3-Hydroxy N-Desethylamiodarone (3-Hydroxy_MDEA) (M8) [extracellular space] <=> 3-Hydroxy N-Desethylamiodarone (3-Hydroxy_MDEA) (M8) [periplasm]. 3-Hydroxy N-Desethylamiodarone (3-Hydroxy_MDEA) (M8) diffusion extracellular to periplasm, no gene assigned.
- 3-Hydroxymorphinan O-Glucuronide [extracellular space] <=> 3-Hydroxymorphinan O-Glucuronide [periplasm]. 3-Hydroxymorphinan O-Glucuronide diffusion extracellular to periplasm, no gene assigned.
- 3-Hydroxymorphinan O-Glucuronide [periplasm] + proton [periplasm] => 3-Hydroxymorphinan O-Glucuronide [cytosol] + proton [cytosol]. Glucuronate transport in via proton symport 3-Hydroxymorphinan O-Glucuronide, periplasmatic, no gene assigned.
- 3-Hydroxymorphinan [cytosol] => 3-Hydroxymorphinan [periplasm]. beta-glucuronidase reaction product export 3-Hydroxymorphinan, periplasmatic, no gene assigned.
- 3-Hydroxymorphinan [extracellular space] <=> 3-Hydroxymorphinan [periplasm]. 3-Hydroxymorphinan diffusion extracellular to periplasm, no gene assigned.
- 4-Aminobutanoate [extracellular space] <=> 4-Aminobutanoate [periplasm]. 4-Aminobutanoate diffusion extracellular to periplasm, no gene assigned.
- 4-Aminobutanoate [periplasm] + proton [periplasm] => 4-Aminobutanoate [cytosol] + proton [cytosol]. 4-aminobutyrate reversible transport in via proton symport, irreversible, periplasmatic, no gene assigned.
- 4-Aminobutanoate [cytosol] + L-glutamate [periplasm] <=> 4-Aminobutanoate [periplasm] + L-glutamate [cytosol]. 4-aminobutyrate/glutamate antiport, periplasmatic, no gene assigned.
- 4-Aminobenzoate [extracellular space] <=> 4-Aminobenzoate [periplasm]. 4-Aminobenzoate diffusion extracellular to periplasm, no gene assigned.
- 4-Aminobenzoate [periplasm] + proton [periplasm] => 4-Aminobenzoate [cytosol] + proton [cytosol]. 4-aminobenzoic acid transport via proton symport, periplasmatic, no gene assigned.
- 4-Dehydroxytempol 1-O-Glucuronide [extracellular space] <=> 4-Dehydroxytempol 1-O-Glucuronide [periplasm]. 4-Dehydroxytempol 1-O-Glucuronide diffusion extracellular to periplasm, no gene assigned.
- 4-Dehydroxytempol 1-O-Glucuronide [periplasm] + proton [periplasm] => 4-Dehydroxytempol 1-O-Glucuronide [cytosol] + proton [cytosol]. Glucuronate transport in via proton symport 4-Dehydroxytempol 1-O-Glucuronide, periplasmatic, no gene assigned.
- 4-Dehydroxytempol [cytosol] => 4-Dehydroxytempol [periplasm]. beta-glucuronidase reaction product export 4-Dehydroxytempol, periplasmatic, no gene assigned.
- 4-Dehydroxytempol [extracellular space] <=> 4-Dehydroxytempol [periplasm]. 4-Dehydroxytempol diffusion extracellular to periplasm, no gene assigned.
- 4-OH-midazolam-glucuronide [extracellular space] <=> 4-OH-midazolam-glucuronide [periplasm]. 4-OH-midazolam-glucuronide diffusion extracellular to periplasm, no gene assigned.
- 4-OH-midazolam-glucuronide [periplasm] + proton [periplasm] => 4-OH-midazolam-glucuronide [cytosol] + proton [cytosol]. Glucuronate transport in via proton symport 4-OH-midazolam-glucuronide, periplasmatic, no gene assigned.
- (4-hydroxyphenyl)acetaldehyde [extracellular space] <=> (4-hydroxyphenyl)acetaldehyde [periplasm]. (4-hydroxyphenyl)acetaldehyde diffusion extracellular to periplasm, no gene assigned.
- (4-hydroxyphenyl)acetaldehyde [periplasm] + proton [periplasm] <=> (4-hydroxyphenyl)acetaldehyde [cytosol] + proton [cytosol]. (4-hydroxyphenyl)acetaldehyde transport in via proton symport reversible, periplasmatic, no gene assigned.
- 4-OH-midazolam [cytosol] => 4-OH-midazolam [periplasm]. beta-glucuronidase reaction product export 4-OH-midazolam, periplasmatic, no gene assigned.
- 4-OH-midazolam [extracellular space] <=> 4-OH-midazolam [periplasm]. 4-OH-midazolam diffusion extracellular to periplasm, no gene assigned.
- 4-Hydroxydiclofenac Glucuronide [extracellular space] <=> 4-Hydroxydiclofenac Glucuronide [periplasm]. 4-Hydroxydiclofenac Glucuronide diffusion extracellular to periplasm, no gene assigned.
- 4-Hydroxydiclofenac Glucuronide [periplasm] + proton [periplasm] => 4-Hydroxydiclofenac Glucuronide [cytosol] + proton [cytosol]. Glucuronate transport in via proton symport 4-Hydroxydiclofenac Glucuronide, periplasmatic, no gene assigned.
- 4-Hydroxydiclofenac [cytosol] => 4-Hydroxydiclofenac [periplasm]. beta-glucuronidase reaction product export 4-Hydroxydiclofenac, periplasmatic, no gene assigned.
- 4-Hydroxydiclofenac [extracellular space] <=> 4-Hydroxydiclofenac [periplasm]. 4-Hydroxydiclofenac diffusion extracellular to periplasm, no gene assigned.
- 4-Hydroxybenzyl Ketoprofen Glucuronide [extracellular space] <=> 4-Hydroxybenzyl Ketoprofen Glucuronide [periplasm]. 4-Hydroxybenzyl Ketoprofen Glucuronide diffusion extracellular to periplasm, no gene assigned.
- 4-Hydroxybenzyl Ketoprofen Glucuronide [periplasm] + proton [periplasm] => 4-Hydroxybenzyl Ketoprofen Glucuronide [cytosol] + proton [cytosol]. Glucuronate transport in via proton symport 4-Hydroxybenzyl Ketoprofen Glucuronide, periplasmatic, no gene assigned.
- 4-Hydroxybenzyl Ketoprofen [cytosol] => 4-Hydroxybenzyl Ketoprofen [periplasm]. beta-glucuronidase reaction product export 4-Hydroxybenzyl Ketoprofen, periplasmatic, no gene assigned.
- 4-Hydroxybenzyl Ketoprofen [extracellular space] <=> 4-Hydroxybenzyl Ketoprofen [periplasm]. 4-Hydroxybenzyl Ketoprofen diffusion extracellular to periplasm, no gene assigned.
- 4-Hydroxy Levamisole Glucuronide [extracellular space] <=> 4-Hydroxy Levamisole Glucuronide [periplasm]. 4-Hydroxy Levamisole Glucuronide diffusion extracellular to periplasm, no gene assigned.
- 4-Hydroxy Levamisole Glucuronide [periplasm] + proton [periplasm] => 4-Hydroxy Levamisole Glucuronide [cytosol] + proton [cytosol]. Glucuronate transport in via proton symport 4-Hydroxy Levamisole Glucuronide, periplasmatic, no gene assigned.
- 4-Hydroxy Levamisole (M1) [cytosol] => 4-Hydroxy Levamisole (M1) [periplasm]. beta-glucuronidase reaction product export 4-Hydroxy Levamisole (M1), periplasmatic, no gene assigned.
- 4-Hydroxy Levamisole (M1) [extracellular space] <=> 4-Hydroxy Levamisole (M1) [periplasm]. 4-Hydroxy Levamisole (M1) diffusion extracellular to periplasm, no gene assigned.
- 4-Hydroxymethamphetamine Glucuronide [extracellular space] <=> 4-Hydroxymethamphetamine Glucuronide [periplasm]. 4-Hydroxymethamphetamine Glucuronide diffusion extracellular to periplasm, no gene assigned.
- 4-Hydroxymethamphetamine Glucuronide [periplasm] + proton [periplasm] => 4-Hydroxymethamphetamine Glucuronide [cytosol] + proton [cytosol]. Glucuronate transport in via proton symport 4-Hydroxymethamphetamine Glucuronide, periplasmatic, no gene assigned.
- 4-Hydroxymethamphetamine [cytosol] => 4-Hydroxymethamphetamine [periplasm]. beta-glucuronidase reaction product export 4-Hydroxymethamphetamine, periplasmatic, no gene assigned.
- 4-Hydroxymethamphetamine [extracellular space] <=> 4-Hydroxymethamphetamine [periplasm]. 4-Hydroxymethamphetamine diffusion extracellular to periplasm, no gene assigned.
- 4-Hydroxypropranolol Glucuronide [extracellular space] <=> 4-Hydroxypropranolol Glucuronide [periplasm]. 4-Hydroxypropranolol Glucuronide diffusion extracellular to periplasm, no gene assigned.
- 4-Hydroxypropranolol Glucuronide [periplasm] + proton [periplasm] => 4-Hydroxypropranolol Glucuronide [cytosol] + proton [cytosol]. Glucuronate transport in via proton symport 4-Hydroxypropranolol Glucuronide, periplasmatic, no gene assigned.
- 4-Hydroxypropanolol [cytosol] => 4-Hydroxypropanolol [periplasm]. beta-glucuronidase reaction product export 4-Hydroxypropanolol, periplasmatic, no gene assigned.
- 4-Hydroxypropanolol [extracellular space] <=> 4-Hydroxypropanolol [periplasm]. 4-Hydroxypropanolol diffusion extracellular to periplasm, no gene assigned.
- 4-Hydroxy Triazolam Glucuronide [extracellular space] <=> 4-Hydroxy Triazolam Glucuronide [periplasm]. 4-Hydroxy Triazolam Glucuronide diffusion extracellular to periplasm, no gene assigned.
- 4-Hydroxy Triazolam Glucuronide [periplasm] + proton [periplasm] => 4-Hydroxy Triazolam Glucuronide [cytosol] + proton [cytosol]. Glucuronate transport in via proton symport 4-Hydroxy Triazolam Glucuronide, periplasmatic, no gene assigned.
- 4-Hydroxytriazolam [cytosol] => 4-Hydroxytriazolam [periplasm]. beta-glucuronidase reaction product export 4-Hydroxytriazolam, periplasmatic, no gene assigned.
- 4-Hydroxytriazolam [extracellular space] <=> 4-Hydroxytriazolam [periplasm]. 4-Hydroxytriazolam diffusion extracellular to periplasm, no gene assigned.
- 4-Hydroxyvoriconazole Glucuronide [extracellular space] <=> 4-Hydroxyvoriconazole Glucuronide [periplasm]. 4-Hydroxyvoriconazole Glucuronide diffusion extracellular to periplasm, no gene assigned.
- 4-Hydroxyvoriconazole Glucuronide [periplasm] + proton [periplasm] => 4-Hydroxyvoriconazole Glucuronide [cytosol] + proton [cytosol]. Glucuronate transport in via proton symport 4-Hydroxyvoriconazole Glucuronide, periplasmatic, no gene assigned.
- 4-Hydroxyvoriconazole [cytosol] => 4-Hydroxyvoriconazole [periplasm]. beta-glucuronidase reaction product export 4-Hydroxyvoriconazole, periplasmatic, no gene assigned.
- 4-Hydroxyvoriconazole [extracellular space] <=> 4-Hydroxyvoriconazole [periplasm]. 4-Hydroxyvoriconazole diffusion extracellular to periplasm, no gene assigned.
- 5-Aminosalicylic Acid (Mesalamine) [extracellular space] <=> 5-Aminosalicylic Acid (Mesalamine) [periplasm]. 5-aminosalicylic acid (Mesalamine) diffusion extracellular to periplasm, no gene assigned.
- 5-Aminosalicylic Acid (Mesalamine) [periplasm] <=> 5-Aminosalicylic Acid (Mesalamine) [cytosol]. 5-aminosalicylic acid permease, periplasmatic, no gene assigned.
- 5-Fluorouracil [extracellular space] <=> 5-Fluorouracil [periplasm]. 5-Fluorouracil diffusion extracellular to periplasm, no gene assigned.
- 5-Fluorouracil [periplasm] <=> 5-Fluorouracil [cytosol]. 5-Fluorouracil transport via Faciliated Diffusion, periplasmatic, no gene assigned.
- 5-Methyltetrahydrofolate [extracellular space] <=> 5-Methyltetrahydrofolate [periplasm]. 5-Methyltetrahydrofolate diffusion extracellular to periplasm, no gene assigned.
- 5-hydroxy-fluvastatin-glucuronide [extracellular space] <=> 5-hydroxy-fluvastatin-glucuronide [periplasm]. 5-hydroxy-fluvastatin-glucuronide diffusion extracellular to periplasm, no gene assigned.
- 5-hydroxy-fluvastatin-glucuronide [periplasm] + proton [periplasm] => 5-hydroxy-fluvastatin-glucuronide [cytosol] + proton [cytosol]. Glucuronate transport in via proton symport 5-hydroxy-fluvastatin-glucuronide, periplasmatic, no gene assigned.
- 5-hydroxy-fluvastatin [cytosol] => 5-hydroxy-fluvastatin [periplasm]. beta-glucuronidase reaction product export 5-hydroxy-fluvastatin, periplasmatic, no gene assigned.
- 5-hydroxy-fluvastatin [extracellular space] <=> 5-hydroxy-fluvastatin [periplasm]. 5-hydroxy-fluvastatin diffusion extracellular to periplasm, no gene assigned.
- 5-Hydroxy-Sulfapyridine-O-Glucuronide [extracellular space] <=> 5-Hydroxy-Sulfapyridine-O-Glucuronide [periplasm]. 5-Hydroxy-Sulfapyridine-O-Glucuronide diffusion extracellular to periplasm, no gene assigned.
- 5-Hydroxy-Sulfapyridine-O-Glucuronide [periplasm] + proton [periplasm] => 5-Hydroxy-Sulfapyridine-O-Glucuronide [cytosol] + proton [cytosol]. Glucuronate transport in via proton symport 5-Hydroxy-Sulfapyridine-O-Glucuronide, periplasmatic, no gene assigned.
- 5-Hydroxy-Sulfapyridine [cytosol] => 5-Hydroxy-Sulfapyridine [periplasm]. beta-glucuronidase reaction product export 5-Hydroxy-Sulfapyridine, periplasmatic, no gene assigned.
- 5-Hydroxy-Sulfapyridine [extracellular space] <=> 5-Hydroxy-Sulfapyridine [periplasm]. 5-Hydroxy-Sulfapyridine diffusion extracellular to periplasm, no gene assigned.
- 6-beta-OH-gliclazide-glucuronide [extracellular space] <=> 6-beta-OH-gliclazide-glucuronide [periplasm]. 6-beta-OH-gliclazide-glucuronide diffusion extracellular to periplasm, no gene assigned.
- 6-beta-OH-gliclazide-glucuronide [periplasm] + proton [periplasm] => 6-beta-OH-gliclazide-glucuronide [cytosol] + proton [cytosol]. Glucuronate transport in via proton symport 6-beta-OH-gliclazide-glucuronide, periplasmatic, no gene assigned.
- 6-beta-OH-gliclazide [cytosol] => 6-beta-OH-gliclazide [periplasm]. beta-glucuronidase reaction product export 6-beta-OH-gliclazide, periplasmatic, no gene assigned.
- 6-beta-OH-gliclazide [extracellular space] <=> 6-beta-OH-gliclazide [periplasm]. 6-beta-OH-gliclazide diffusion extracellular to periplasm, no gene assigned.
- 6-hydroxy-fluvastatin-glucuronide [extracellular space] <=> 6-hydroxy-fluvastatin-glucuronide [periplasm]. 6-hydroxy-fluvastatin-glucuronide diffusion extracellular to periplasm, no gene assigned.
- 6-hydroxy-fluvastatin-glucuronide [periplasm] + proton [periplasm] => 6-hydroxy-fluvastatin-glucuronide [cytosol] + proton [cytosol]. Glucuronate transport in via proton symport 6-hydroxy-fluvastatin-glucuronide, periplasmatic, no gene assigned.
- 6-hydroxy-fluvastatin [cytosol] => 6-hydroxy-fluvastatin [periplasm]. beta-glucuronidase reaction product export 6-hydroxy-fluvastatin, periplasmatic, no gene assigned.
- 6-hydroxy-fluvastatin [extracellular space] <=> 6-hydroxy-fluvastatin [periplasm]. 6-hydroxy-fluvastatin diffusion extracellular to periplasm, no gene assigned.
- 7-Aminoclonazepam [extracellular space] <=> 7-Aminoclonazepam [periplasm]. 7-Aminoclonazepam diffusion extracellular to periplasm, no gene assigned.
- 7-beta-OH-gliclazide-glucuronide [extracellular space] <=> 7-beta-OH-gliclazide-glucuronide [periplasm]. 7-beta-OH-gliclazide-glucuronide diffusion extracellular to periplasm, no gene assigned.
- 7-beta-OH-gliclazide-glucuronide [periplasm] + proton [periplasm] => 7-beta-OH-gliclazide-glucuronide [cytosol] + proton [cytosol]. Glucuronate transport in via proton symport (in),7-beta-OH-gliclazide-glucuronide, periplasmatic, no gene assigned.
- 7-beta-OH-gliclazide [cytosol] => 7-beta-OH-gliclazide [periplasm]. beta-glucuronidase reaction product export,7-beta-OH-gliclazide, periplasmatic, no gene assigned.
- 7-beta-OH-gliclazide [extracellular space] <=> 7-beta-OH-gliclazide [periplasm]. 7-beta-OH-gliclazide diffusion extracellular to periplasm, no gene assigned.
- 7-Dehydrochenodeoxycholate [extracellular space] <=> 7-Dehydrochenodeoxycholate [periplasm]. 7-Dehydrochenodeoxycholate diffusion extracellular to periplasm, no gene assigned.
- 3alpha,12alpha-Dihydroxy-7-oxo-5beta-cholanate [extracellular space] <=> 3alpha,12alpha-Dihydroxy-7-oxo-5beta-cholanate [periplasm]. 3alpha,12alpha-Dihydroxy-7-oxo-5beta-cholanate diffusion extracellular to periplasm, no gene assigned.
- 3alpha,12alpha-Dihydroxy-7-oxo-5beta-cholanate [periplasm] + proton [periplasm] <=> 3alpha,12alpha-Dihydroxy-7-oxo-5beta-cholanate [cytosol] + proton [cytosol]. Bile acid transport, 7-Dehydrocholate, periplasmatic, no gene assigned.
- 7-hydroxy-Efavirenz Glucuronide [extracellular space] <=> 7-hydroxy-Efavirenz Glucuronide [periplasm]. 7-hydroxy-Efavirenz Glucuronide diffusion extracellular to periplasm, no gene assigned.
- 7-hydroxy-Efavirenz Glucuronide [periplasm] + proton [periplasm] => 7-hydroxy-Efavirenz Glucuronide [cytosol] + proton [cytosol]. Glucuronate transport in via proton symport 7-hydroxy-Efavirenz Glucuronide, periplasmatic, no gene assigned.
- 7-hydroxy-Efavirenz [cytosol] => 7-hydroxy-Efavirenz [periplasm]. beta-glucuronidase reaction product export 7-hydroxy-Efavirenz, periplasmatic, no gene assigned.
- 7-hydroxy-Efavirenz [extracellular space] <=> 7-hydroxy-Efavirenz [periplasm]. 7-hydroxy-Efavirenz diffusion extracellular to periplasm, no gene assigned.
- 8,14-Dihydroxyefavirenz Glucuronide [extracellular space] <=> 8,14-Dihydroxyefavirenz Glucuronide [periplasm]. 8,14-Dihydroxyefavirenz Glucuronide diffusion extracellular to periplasm, no gene assigned.
- 8,14-Dihydroxyefavirenz Glucuronide [periplasm] + proton [periplasm] => 8,14-Dihydroxyefavirenz Glucuronide [cytosol] + proton [cytosol]. Glucuronate transport in via proton symport 8 14-Dihydroxyefavirenz Glucuronide, periplasmatic, no gene assigned.
- 8,14-Dihydroxyefavirenz [cytosol] => 8,14-Dihydroxyefavirenz [periplasm]. beta-glucuronidase reaction product export 8 14-Dihydroxyefavirenz, periplasmatic, no gene assigned.
- 8,14-Dihydroxyefavirenz [extracellular space] <=> 8,14-Dihydroxyefavirenz [periplasm]. 8,14-Dihydroxyefavirenz diffusion extracellular to periplasm, no gene assigned.
- 8-hydroxy-Efavirenz Glucuronide [extracellular space] <=> 8-hydroxy-Efavirenz Glucuronide [periplasm]. 8-hydroxy-Efavirenz Glucuronide diffusion extracellular to periplasm, no gene assigned.
- 8-hydroxy-Efavirenz Glucuronide [periplasm] + proton [periplasm] => 8-hydroxy-Efavirenz Glucuronide [cytosol] + proton [cytosol]. Glucuronate transport in via proton symport 8-hydroxy-Efavirenz Glucuronide, periplasmatic, no gene assigned.
- 8-hydroxy-Efavirenz [cytosol] => 8-hydroxy-Efavirenz [periplasm]. beta-glucuronidase reaction product export 8-hydroxy-Efavirenz, periplasmatic, no gene assigned.
- 8-hydroxy-Efavirenz [extracellular space] <=> 8-hydroxy-Efavirenz [periplasm]. 8-hydroxy-Efavirenz diffusion extracellular to periplasm, no gene assigned.
- N-Acetyl-5-Aminosalicylic Acid [cytosol] <=> N-Acetyl-5-Aminosalicylic Acid [periplasm]. N-Acetyl-5-Aminosalicylic Acid permease, periplasmatic, no gene assigned.
- N-Acetyl-5-Aminosalicylic Acid [extracellular space] <=> N-Acetyl-5-Aminosalicylic Acid [periplasm]. N-Acetyl-5-Aminosalicylic Acid diffusion extracellular to periplasm, no gene assigned.
- Acetoacetate [extracellular space] <=> Acetoacetate [periplasm]. acetoacetate diffusion extracellular to periplasm, no gene assigned.
- Acetoacetate [periplasm] + proton [periplasm] <=> Acetoacetate [cytosol] + proton [cytosol]. Acetoacetate Transport via Proton Symport, periplasmatic, no gene assigned.
- Acetaldehyde [extracellular space] <=> Acetaldehyde [periplasm]. acetaldehyde diffusion extracellular to periplasm, no gene assigned.
- Acetaldehyde [periplasm] <=> Acetaldehyde [cytosol]. Acetaldehyde Reversible Transport, periplasmatic, no gene assigned.
- N-acetyl-D-glucosamine [extracellular space] <=> N-acetyl-D-glucosamine [periplasm]. N-acetyl-D-glucosamine diffusion extracellular to periplasm, no gene assigned.
- N-acetyl-D-glucosamine [periplasm] + Phosphoenolpyruvate [cytosol] => N-acetyl-D-glucosamine 6-phosphate(2-) [cytosol] + Pyruvate [cytosol]. N-Acetyl-D-glucosamine transport via PEP:Pyr PTS, periplasmatic, no gene assigned.
- N-Acetylisoniazid [cytosol] <=> N-Acetylisoniazid [periplasm]. N-Acetylisoniazid permease, periplasmatic, no gene assigned.
- N-Acetylisoniazid [extracellular space] <=> N-Acetylisoniazid [periplasm]. N-Acetylisoniazid diffusion extracellular to periplasm, no gene assigned.
- Acetaminophen glucuronide [extracellular space] <=> Acetaminophen glucuronide [periplasm]. Acetaminophen glucuronide diffusion extracellular to periplasm, no gene assigned.
- Acetaminophen glucuronide [periplasm] + proton [periplasm] => Acetaminophen glucuronide [cytosol] + proton [cytosol]. Glucuronate transport in via proton symport Acetaminophen glucuronide, periplasmatic, no gene assigned.
- Acetaminophen Glucuronide [extracellular space] <=> Acetaminophen Glucuronide [periplasm]. Acetaminophen Glucuronide diffusion extracellular to periplasm, no gene assigned.
- Acetaminophen Glucuronide [periplasm] + proton [periplasm] => Acetaminophen Glucuronide [cytosol] + proton [cytosol]. Glucuronate transport in via proton symport Acetaminophen Glucuronide, periplasmatic, no gene assigned.
- acetaminophen/ paracetamol [cytosol] => acetaminophen/ paracetamol [periplasm]. beta-glucuronidase reaction product export Acetaminophen, periplasmatic, no gene assigned.
- acetaminophen/ paracetamol [extracellular space] <=> acetaminophen/ paracetamol [periplasm]. acetaminophen/ paracetamol diffusion extracellular to periplasm, no gene assigned.
- Acetyl 4-Aminobenzoylglycine Glucuronide [extracellular space] <=> Acetyl 4-Aminobenzoylglycine Glucuronide [periplasm]. Acetyl 4-Aminobenzoylglycine Glucuronide diffusion extracellular to periplasm, no gene assigned.
- Acetyl 4-Aminobenzoylglycine Glucuronide [periplasm] + proton [periplasm] => Acetyl 4-Aminobenzoylglycine Glucuronide [cytosol] + proton [cytosol]. Glucuronate transport in via proton symport Acetyl 4-Aminobenzoylglycine Glucuronide, periplasmatic, no gene assigned.
- Acetyl 4-Aminobenzoylglycine [cytosol] => Acetyl 4-Aminobenzoylglycine [periplasm]. beta-glucuronidase reaction product export Acetyl 4-Aminobenzoylglycine, periplasmatic, no gene assigned.
- Acetyl 4-Aminobenzoylglycine [extracellular space] <=> Acetyl 4-Aminobenzoylglycine [periplasm]. Acetyl 4-Aminobenzoylglycine diffusion extracellular to periplasm, no gene assigned.
- Acetate [extracellular space] <=> Acetate [periplasm]. acetate diffusion extracellular to periplasm, no gene assigned.
- Acetate [periplasm] <=> Acetate [cytosol]. acetate transporter, periplasmatic, no gene assigned.
- Adenosine [extracellular space] <=> Adenosine [periplasm]. Adenosine diffusion extracellular to periplasm, no gene assigned.
- Adenosine [periplasm] + proton [periplasm] <=> Adenosine [cytosol] + proton [cytosol]. Adenosine Transport Cnt3, periplasmatic, no gene assigned.
- Adenosylcobalamin [extracellular space] <=> Adenosylcobalamin [periplasm]. Adenosylcobalamin diffusion extracellular to periplasm, no gene assigned.
- Adenosylcobalamin [periplasm] + ATP [cytosol] + Water [cytosol] => Adenosylcobalamin [cytosol] + ADP [cytosol] + proton [cytosol] + hydrogenphosphate [cytosol]. Adenosylcobalamin transport via ABC system, periplasmatic, no gene assigned.
- Adenosylcobalamin [cytosol] => Adenosylcobalamin [periplasm]. Release of B12 by SIMPle Diffusion, periplasmatic, no gene assigned.
- 2-Oxoglutarate [extracellular space] <=> 2-Oxoglutarate [periplasm]. 2-Oxoglutarate diffusion extracellular to periplasm, no gene assigned.
- 2-Oxoglutarate [periplasm] + proton [periplasm] <=> 2-Oxoglutarate [cytosol] + proton [cytosol]. 2-oxoglutarate reversible transport via symport, periplasmatic, no gene assigned.